LYSINE METABOLISM in an organism or community that the file does not name
Subsystem of reduced_model_S3 (LewisLabUCSD/iCHO3K), a genome-scale metabolic model of an organism or community that the file does not name. It holds 20 reactions and 48 genes.

1. Delta-1-Piperideine-6-carboxylate dehydrogenase
   h2o + NAD+ + 2,3,4,5-tetrahydropyridine-2-carboxylate <-> 2 H+ + NADH + l 2 aminoadipate 6 semialdehyde c6h11no3  (cytosol)
   Genes: Aldh7a1

2. AAPSAS
   H+ + h2o + 2,3,4,5-tetrahydropyridine-2-carboxylate <-> l 2 aminoadipate 6 semialdehyde c6h11no3  (cytosol)
   Genes: Aldh7a1

3. L-2-Aminoadipate-6-semialdehyde:NAD+ 6-oxidoreductase Lysine degradation EC:1.2.1.31
   h2o + NAD+ + l 2 aminoadipate 6 semialdehyde c6h11no3 <-> 2 H+ + NADH + l 2 aminoadipate c6h10no4  (cytosol)
   Genes: Aldh7a1

4. L-2-aminoadipate shuttle (cytosol/mitochondria)
   2-oxoglutarate [mitochondrion] + l 2 aminoadipate c6h10no4 [cytosol] <-> 2-oxoglutarate [cytosol] + l 2 aminoadipate c6h10no4 [mitochondrion]
   Genes: Slc25a21

5. 2-aminoadipate transaminase, EC 2.6.1.39
   2-oxoglutarate + l 2 aminoadipate c6h10no4 <-> l-glutamate(1-) + 2 oxoadipate c6h6o5  (mitochondrion)
   Genes: Aadat

6. 2-Oxoadipate:lipoamde 2-oxidoreductase(decarboxylating and acceptor-succinylating) (mitochondria), EC 1.2.1.52, 1.2.4.2, 1.8.1.4
   CoA + NAD+ + 2 oxoadipate c6h6o5 -> NADH + co2 + glutaryl coenzyme a  (mitochondrion)
   Genes: (Ogdh and Dlst and Dld) or (Ogdhl and Dlst and Dld) or (Dhtkd1 and Dlst and Dld)

7. N6-(L-1,3-Dicarboxypropyl)-L-lysine:NAD+ oxidoreductase; N6-(L-1,3-Dicarboxypropyl)-L-lysine:NAD+ oxidoreductase (L-glutamate-forming) Lysine degradation EC:1.5.1.9
   h2o + NAD+ + l-saccharopinate(1-) <-> H+ + l-glutamate(1-) + NADH + l 2 aminoadipate 6 semialdehyde c6h11no3  (mitochondrion)
   Genes: Sccpdh or Aass

8. L-aminoadipate-semialdehyde dehydrogenase (NADH), mitochondrial, EC 1.2.1.31
   h2o + NAD+ + l 2 aminoadipate 6 semialdehyde c6h11no3 -> 2 H+ + NADH + l 2 aminoadipate c6h10no4  (mitochondrion)
   Genes: Aldh7a1

9. 4-Trimethylammoniobutanoate,2-oxoglutarate:oxygen oxidoreductase (3-hydroxylating), EC 1.14.11.1
   o2 + 2-oxoglutarate + 4-trimethylammoniobutanoate -> co2 + succinate + l-carnitine  (cytosol)
   Genes: Bbox1

10. Protein Lysine, 2-Oxoglutarate:Oxygen Oxidoreductase (5-Hydroxylating)
   H+ + o2 + 2-oxoglutarate + peptidyl-l-lysine -> h2o + co2 + succinate + 5-Hydroxylysine  (cytosol)
   Genes: Plod1 or Plod3 or Plod2 or Cercam

11. trimethyllysine dioxygenase, EC 1.14.11.8
   o2 + 2-oxoglutarate + n6,n6,n6-trimethyl-l-lysine -> co2 + succinate + 3-hydroxy-n6,n6,n6-trimethyl-l-lysine  (cytosol)
   Genes: Tmlhe

12. glycine hydroxymethyltransferase, EC 4.1.2.-
   H+ + 3-hydroxy-n6,n6,n6-trimethyl-l-lysine -> glycine + 4-trimethylammoniobutanal  (cytosol)
   Genes: Shmt1

13. 4-trimethylaminobutyraldehyde dehydrogenase, EC 1.2.1.47
   h2o + NAD+ + 4-trimethylammoniobutanal -> 2 H+ + NADH + 4-trimethylammoniobutanoate  (cytosol)
   Genes: Aldh9a1

14. 5-phosphonooxy-L-lysine phosphate-lyase, EC 4, 4.2.3.134
   h2o + 5-phosphonooxy-l-lysine -> ammonium + phosphate + l 2 aminoadipate 6 semialdehyde c6h11no3  (cytosol)
   Genes: Phykpl

15. HMR 6975
   s-adenosyl-l-methionine + peptidyl-l-lysine -> s-adenosyl-l-homocysteine + protein n6-methyl-l-lysine  (cytosol)
   Genes: Kmt2e or Kmt2c or Setd1a or Suv39h1 or Dot1l or Kmt2b or Nsd2 or Kmt5b or Ash1l or Kmt2a or Kmt5c or Setdb2 or Setd1b or Setdb1 or Setd7 or Nsd3 or Suv39h2 or Nsd1 or Kmt2d or Ehmt1 or Setd2 or Kmt5a or Smyd3 or Ehmt2

16. S-Adenosyl-L-Methionine:Cytochrome-C-L-Lysine N6-Methyltransferase
   s-adenosyl-l-methionine + protein n6-methyl-l-lysine -> s-adenosyl-l-homocysteine + protein n6,n6-dimethyl-l-lysine  (cytosol)
   Genes: Kmt2e or Kmt2c or Setd1a or Suv39h1 or Dot1l or Kmt2b or Nsd2 or Kmt5b or Ash1l or Kmt2a or Kmt5c or Setdb2 or Setd1b or Setdb1 or Setd7 or Nsd3 or Suv39h2 or Nsd1 or Kmt2d or Ehmt1 or Setd2 or Kmt5a or Smyd3 or Ehmt2

17. S-Adenosyl-L-Methionine:Cytochrome-C-L-Lysine N6-Methyltransferase
   s-adenosyl-l-methionine + protein n6,n6-dimethyl-l-lysine -> s-adenosyl-l-homocysteine + protein n6,n6,n6-trimethyl-l-lysine  (cytosol)
   Genes: Kmt2e or Kmt2c or Setd1a or Suv39h1 or Dot1l or Kmt2b or Nsd2 or Kmt5b or Ash1l or Kmt2a or Kmt5c or Setdb2 or Setd1b or Setdb1 or Setd7 or Nsd3 or Suv39h2 or Nsd1 or Kmt2d or Ehmt1 or Setd2 or Kmt5a or Smyd3 or Ehmt2

18. Signal Peptidase I
   h2o + protein n6,n6,n6-trimethyl-l-lysine -> H+ + n6,n6,n6-trimethyl-l-lysine  (cytosol)
   Genes: Spcs1 or Spcs2 or LOC100766720 or Sec11a or Sec11c

19. saccharopine dehydrogenase (NADP, L-lysine forming), mitochondrial, EC 1.5.1.8
   H+ + 2-oxoglutarate + NADPH + l-lysinium(1+) -> h2o + NADP+ + l-saccharopinate(1-)  (mitochondrion)
   Genes: Aass

20. saccharopine dehydrogenase (NAD, L-glutamate forming), mitochondrial, EC 1.5.1.10, 1.5.1.9
   h2o + NADP+ + l-saccharopinate(1-) -> H+ + l-glutamate(1-) + NADPH + l 2 aminoadipate 6 semialdehyde c6h11no3  (mitochondrion)
   Genes: Sccpdh or Aass